One subsystem of EMBL GEMs Clostridium disporicum 2789STDY5834856, a genome-scale metabolic model of Clostridium disporicum 2789STDY5834856: 3 reactions and 3 genes.
The model file names no subsystems; reactions are grouped by the subsystem or pathway that their identifiers have in BiGG, VMH, KEGG or MetaCyc, so a group may be only a fragment of its pathway.

reaction | equation | compartment | EC | gene rule | PMID
Adenylate kinase (Inorganic triphosphate) | AMP + Inorganic triphosphate ⇌ ADP + Diphosphate | cytosol | 2.7.4.3 | WP_055267054.1 | -
CTP synthase  NH3 | ATP + Ammonium + UTP → ADP + CTP + 2 H+ + Phosphate | cytosol | 6.3.4.2 | WP_055265663.1 | -
5-Methylcytosine aminohydrolase | H+ + H2O + 5-Methylcytosine ⇌ Ammonium + Thymine | cytosol | 3.5.4.1 | WP_055266707.1 | -

Subsystem: Nucleotide Metabolism